One subsystem of ReBMGlcn (HelgeMonsson/MasterThesis), a genome-scale metabolic model of Escherichia coli str. K-12 substr. MG1655: 57 reactions and 27 genes.
The model file names no subsystems; reactions are grouped by the subsystem or pathway that their identifiers have in BiGG, VMH, KEGG or MetaCyc, so a group may be only a fragment of its pathway.

1. 1,4-alpha-D-glucan transport via diffusion (extracellular to periplasm) irreversible, EC 2.4.1.161
   1,4-alpha-D-glucan [extracellular space] -> 1,4-alpha-D-glucan [periplasm]
   Genes: lamB

2. 2-Deoxy-D-glucose transport via diffusion (extracellular)
   2 Deoxy D glucose [extracellular space] <-> 2 Deoxy D glucose [periplasm]
   Genes: ompN or phoE or ompC or ompF

3. P-aminobenzoyl glutamate transport via diffusion (extracellular to periplasm)
   4-aminobenzoyl-glutamate [extracellular space] <-> 4-aminobenzoyl-glutamate [periplasm]
   Genes: phoE or ompN or ompC or ompF

4. N-acetylneuraminate transport via diffusion (extracellular to periplasm)
   N-Acetylneuraminate [extracellular space] <-> N-Acetylneuraminate [periplasm]
   Genes: nanC or ompF or ompC

5. Adenosine transport via diffusion (extracellular to periplasm)
   Adenosine [extracellular space] <-> Adenosine [periplasm]
   Genes: tsx

6. Adenosylcobalimin transport via ton system (extermal)
   Adenosylcobalamin [extracellular space] + H+ [periplasm] -> Adenosylcobalamin [periplasm] + H+ [cytosol]
   Genes: tonB and exbD and exbB and btuB

7. Ai2 transport, outer membrane
   (2R,4S)-2-methyl-2,3,3,4-tetrahydroxytetrahydrofuran [extracellular space] <-> (2R,4S)-2-methyl-2,3,3,4-tetrahydroxytetrahydrofuran [periplasm]
   Genes: ompC or ompF or phoE or ompN

8. Aerobactin secretion (to extracellular)
   Aerobactin minus Fe3 [periplasm] + H+ [periplasm] -> Aerobactin minus Fe3 [extracellular space] + H+ [cytosol]

9. Aerobactin transport via ton system (extracellular)
   Aerobactin [extracellular space] + H+ [periplasm] -> Aerobactin [periplasm] + H+ [cytosol]

10. Cobinamide transport via ton system (extermal)
   Cobinamide [extracellular space] + H+ [periplasm] -> Cobinamide [periplasm] + H+ [cytosol]
   Genes: tonB and exbD and exbB and btuB

11. Cob(1)alamin transport via ton system (extermal)
   Cob(I)alamin [extracellular space] + H+ [periplasm] -> Cob(I)alamin [periplasm] + H+ [cytosol]
   Genes: tonB and exbD and exbB and btuB

12. Methane Transport(extracellular via diffusion)
   Methane [extracellular space] <-> Methane [periplasm]

13. Chloramphenicol transport via TolC system
   Chloramphenicol [periplasm] + H+ [periplasm] -> Chloramphenicol [extracellular space] + H+ [cytosol]
   Genes: (acrA and tolC and acrD) or (acrA and tolC and acrB)

14. Coprogen transport via ton system (extracellular)
   Coprogen [extracellular space] + H+ [periplasm] -> Coprogen [periplasm] + H+ [cytosol]
   Genes: fhuE and tonB and exbD and exbB

15. Cesium transport via diffusion
   Cesium ion [extracellular space] <-> Cesium ion [periplasm]
   Genes: ompF or ompC or phoE or ompN

16. Copper transport out via proton antiport
   Cu+ [cytosol] + H+ [extracellular space] -> Cu+ [extracellular space] + H+ [cytosol]
   Genes: cusC and cusB and cusF and cusA

17. Deoxyadenosine transport via diffusion (extracellular to periplasm)
   Deoxyadenosine [extracellular space] <-> Deoxyadenosine [periplasm]
   Genes: tsx

18. Deoxycytidine transport via diffusion (extracellular to periplasm)
   Deoxycytidine [extracellular space] <-> Deoxycytidine [periplasm]
   Genes: tsx

19. Fatty acid (dodecanoate) transport via facilitated irreversible diffusion (extracellular to periplasm)
   Dodecanoate (n-C12:0) [extracellular space] -> Dodecanoate (n-C12:0) [periplasm]
   Genes: fadL

20. 2,3-dihydroxypropane 1-sulfonate transport via diffusion
   2,3-Dihydroxypropane-1-sulfonate [extracellular space] <-> 2,3-Dihydroxypropane-1-sulfonate [periplasm]
   Genes: ompL

21. Doxorubicin transport via TolC system
   Doxorubicin [periplasm] + H+ [periplasm] -> Doxorubicin [extracellular space] + H+ [cytosol]
   Genes: (acrA and tolC and acrB) or (acrA and tolC and acrD)

22. Deoxyuridine transport via diffusion (extracellular to periplasm)
   Deoxyuridine [extracellular space] <-> Deoxyuridine [periplasm]
   Genes: tsx

23. FAD transport, outer membrane
   FAD [periplasm] <-> FAD [extracellular space]
   Genes: phoE or ompC or ompN or ompF

24. Ferric-dicitrate transport via ton system (extracellular)
   Fe(III)dicitrate [extracellular space] + H+ [periplasm] -> Fe(III)dicitrate [periplasm] + H+ [cytosol]
   Genes: tonB and exbD and exbB and fecA

25. Ferric 2,3-dihydroxybenzoylserine transport via ton system (extracellular)
   Ferric 2,3-dihydroxybenzoylserine [extracellular space] + H+ [periplasm] -> Ferric 2,3-dihydroxybenzoylserine [periplasm] + H+ [cytosol]
   Genes: (tonB and exbD and exbB and fiu) or (tonB and exbD and exbB and cirA)

26. Fe(III)hydroxamine transport via ton system (extracellular)
   Fe(III)hydroxamate [extracellular space] + H+ [periplasm] -> Fe(III)hydroxamate [periplasm] + H+ [cytosol]
   Genes: tonB and exbD and exbB and fhuA

27. Ferrichrome transport via ton system (extracellular)
   Ferrichrome [extracellular space] + H+ [periplasm] -> Ferrichrome [periplasm] + H+ [cytosol]
   Genes: tonB and exbD and exbB and fhuA

28. Fe-enterobactin transport via ton system (extracellular)
   Fe-enterobactin [extracellular space] + H+ [periplasm] -> Fe-enterobactin [periplasm] + H+ [cytosol]
   Genes: fepA and tonB and exbD and exbB

29. Ferroxamine transport via ton system (extracellular)
   Generic ferrioxamine-Fe-III [extracellular space] + H+ [periplasm] -> Generic ferrioxamine-Fe-III [periplasm] + H+ [cytosol]
   Genes: fhuA and tonB and exbD and exbB

30. FMN transport, outer membrane
   FMN [periplasm] <-> FMN [extracellular space]
   Genes: ompF or phoE or ompC or ompN

31. Fusidic acid transport via TolC system
   Fusidic acid [periplasm] + H+ [periplasm] -> Fusidic acid [extracellular space] + H+ [cytosol]
   Genes: (acrA and tolC and acrB) or (acrA and tolC and acrD)

32. Glucose transport via diffusion (extracellular to periplasm)
   D-Glucose [extracellular space] <-> D-Glucose [periplasm]
   Genes: phoE or ompF or ompN or ompC

33. Guanine transport via diffusion (extracellular to periplasm)
   Guanine [extracellular space] <-> Guanine [periplasm]
   Genes: tsx

34. Hexadecanoate transport via facilitated irreversible diffusion (extracellular to periplasm)
   Hexadecanoate (n-C16:0) [extracellular space] -> Hexadecanoate (n-C16:0) [periplasm]
   Genes: fadL

35. Hexadecenoate transport via facilitated irreversible diffusion (extracellular to periplasm)
   Hexadecenoate (n-C16:1) [extracellular space] -> Hexadecenoate (n-C16:1) [periplasm]
   Genes: fadL

36. Inosine transport via diffusion (extracellular to periplasm)
   Inosine [extracellular space] <-> Inosine [periplasm]
   Genes: tsx

37. Maltohexaose transport via diffusion (extracellular to periplasm) irreversible
   Maltohexaose [extracellular space] -> Maltohexaose [periplasm]
   Genes: lamB

38. MaltopentaoseMaltotriose transport via diffusion (extracellular to periplasm) irreversible
   Maltopentaose [extracellular space] -> Maltopentaose [periplasm]
   Genes: lamB

39. Maltotriose transport via diffusion (extracellular to periplasm) irreversible
   Maltotriose [extracellular space] -> Maltotriose [periplasm]
   Genes: lamB

40. MaltotetraoseMaltotriose transport via diffusion (extracellular to periplasm) irreversible
   Maltotetraose [extracellular space] -> Maltotetraose [periplasm]
   Genes: lamB

41. MaltoseMaltotriose transport via diffusion (extracellular to periplasm) irreversible
   Maltose [extracellular space] -> Maltose [periplasm]
   Genes: lamB

42. Methylphosphonic acid transport via diffusion (extracellular to periplasm)
   Methylphosphonic acid [extracellular space] <-> Methylphosphonic acid [periplasm]
   Genes: ompF or phoE or ompC or ompN

43. 1-O-methyl-Beta-D-glucuronate via diffusion (extracellular)
   1-O-methyl-Beta-D-glucuronate [extracellular space] <-> 1-O-methyl-Beta-D-glucuronate [periplasm]
   Genes: ompN or phoE or ompC or ompF

44. Minocycline transport via TolC system
   H+ [periplasm] + Minocycline [periplasm] -> H+ [cytosol] + Minocycline [extracellular space]
   Genes: (acrA and tolC and acrD) or (acrA and tolC and acrB)

45. Myo-inositol phosphate transport via diffusion (extracellular to periplasm)
   Myo-Inositol hexakisphosphate [extracellular space] -> Myo-Inositol hexakisphosphate [periplasm]

46. Octadecanoate transport via facilitated irreversible diffusion (extracellular to periplasm)
   Octadecanoate (n-C18:0) [extracellular space] -> Octadecanoate (n-C18:0) [periplasm]
   Genes: fadL

47. Octadecenoate (n-C18:1) transport via facilitated irreversible diffusion (extracellular to periplasm)
   Octadecenoate (n-C18:1) [extracellular space] -> Octadecenoate (n-C18:1) [periplasm]
   Genes: fadL

48. Protoheme transport irreversible out via diffusion (periplasm to extracellular)
   Protoheme [periplasm] -> Protoheme [extracellular space]

49. Sulphoquinovose transport via diffusion
   Sulphoquinovose [extracellular space] <-> Sulphoquinovose [periplasm]
   Genes: ompL

50. Tetradecanoate transport via facilitated irreversible diffusion (extracellular to periplasm)
   Tetradecanoate (n-C14:0) [extracellular space] -> Tetradecanoate (n-C14:0) [periplasm]
   Genes: fadL

51. Tetradecenoate transport via facilitated irreversible diffusion (extracellular to periplasm)
   Tetradecenoate (n-C14:1) [extracellular space] -> Tetradecenoate (n-C14:1) [periplasm]
   Genes: fadL

52. Tetracycline transport via TolC system
   H+ [periplasm] + Tetracycline [periplasm] -> H+ [cytosol] + Tetracycline [extracellular space]
   Genes: (acrA and tolC and acrD) or (acrA and tolC and acrB)

53. Uridine transport via diffusion (extracellular to periplasm)
   Uridine [extracellular space] <-> Uridine [periplasm]
   Genes: tsx

54. Novobiocin transport via diffusion (extracellular to periplasm)
   Novobiocin [extracellular space] <-> Novobiocin [periplasm]
   Genes: none (spontaneous)

55. Novobiocin transport via TolC system
   H+ [periplasm] + Novobiocin [periplasm] -> H+ [cytosol] + Novobiocin [extracellular space]
   Genes: (acrA and tolC and acrD) or (acrA and tolC and acrB)

56. Rifampin transport via diffusion (extracellular to periplasm)
   Rifampin [extracellular space] <-> Rifampin [periplasm]
   Genes: none (spontaneous)

57. Rifampin transport via TolC system
   H+ [periplasm] + Rifampin [periplasm] -> H+ [cytosol] + Rifampin [extracellular space]
   Genes: (acrA and tolC and acrB) or (acrA and tolC and acrD)

Subsystem: Transport, Outer Membrane